Cardiolipin Biosynthesis CL(10:0/12:0/i-12:0/i-22:0) (SMP0176784, PW178476)

Organism: Homo sapiens
Category: Metabolite Pathway / Metabolic

Summary:
Cardiolipin (CL) is an important component of the inner mitochondrial membrane where it constitutes about 20% of the total lipid composition. It is essential for the optimal function of numerous enzymes that are involved in mitochondrial energy metabolism (Wikipedia). Cardiolipin biosynthesis occurs mainly in the mitochondria, but there also exists an alternative synthesis route for CDP-diacylglycerol that takes place in the endoplasmic reticulum. This second route may supplement this pathway. All membrane-localized enzymes are coloured dark green in the image. First, dihydroxyacetone phosphate (or glycerone phosphate) from glycolysis is used by the cytosolic enzyme glycerol-3-phosphate dehydrogenase [NAD(+)] to synthesize sn-glycerol 3-phosphate. Second, the mitochondrial outer membrane enzyme glycerol-3-phosphate acyltransferase esterifies an acyl-group to the sn-1 position of sn-glycerol 3-phosphate to form 1-acyl-sn-glycerol 3-phosphate (lysophosphatidic acid or LPA). Third, the enzyme 1-acyl-sn-glycerol-3-phosphate acyltransferase converts LPA into phosphatidic acid (PA or 1,2-diacyl-sn-glycerol 3-phosphate) by esterifying an acyl-group to the sn-2 position of the glycerol backbone. PA is then transferred to the inner mitochondrial membrane to continue cardiolipin synthesis. Fourth, magnesium-dependent phosphatidate cytidylyltransferase catalyzes the conversion of PA into CDP-diacylglycerol. Fifth, CDP-diacylglycerol--glycerol-3-phosphate 3-phosphatidyltransferase synthesizes phosphatidylglycerophosphate (PGP). Sixth, phosphatidylglycerophosphatase and protein-tyrosine phosphatase dephosphorylates PGP to form phosphatidylglycerol (PG). Last, cardiolipin synthase catalyzes the synthesis of cardiolipin by transferring a phosphatidyl group from a second CDP-diacylglycerol to PG. It requires a divalent metal cation cofactor.

Reactions among these elements:
1. Dihydroxyacetone phosphate + NADH => Glycerol 3-phosphate + NAD; enzyme: Glycerol-3-phosphate dehydrogenase [NAD(+)], cytoplasmic (GPD1)
2. Decanoyl-CoA + Glycerol 3-phosphate => Coenzyme A + LysoPA(10:0/0:0); enzyme: Glycerol-3-phosphate acyltransferase (GPAM), glycerol-3-phosphate acyltransferase
3. LysoPA(10:0/0:0) + Lauroyl-CoA => Coenzyme A + PA(10:0/12:0); enzyme: 1-Acyl-sn-glycerol-3-phosphate acyltransferase epsilon

Proteins:
Glycerol-3-phosphate dehydrogenase [NAD(+)], cytoplasmic (GPD1, P21695); 1-Acyl-sn-glycerol-3-phosphate acyltransferase epsilon (AGPAT5, Q9NUQ2); Phosphatidate cytidylyltransferase 2 (CDS2, O95674); CDP-diacylglycerol--glycerol-3-phosphate 3-phosphatidyltransferase, mitochondrial (PGS1, Q32NB8); Phosphatidylglycerophosphatase and protein-tyrosine phosphatase 1 (PTPMT1, Q8WUK0); Cardiolipin synthase (CRLS1, Q9UJA2); Glycerol-3-phosphate acyltransferase

Genes in the diagram:
GPAM

Metabolites:
CDP-DG(10:0/12:0); CDP-DG(i-12:0/i-22:0); Coenzyme A; Cytidine monophosphate; Cytidine triphosphate; Decanoyl-CoA; Dihydroxyacetone phosphate; Glycerol 3-phosphate; Hydrogen Ion; Lauroyl-CoA; LysoPA(10:0/0:0); NAD; NADH; PA(10:0/12:0); PG(16:0/16:0); PGP(10:0/12:0); Phosphate; Pyrophosphate; Water

References:
PMID 16678169, PMID 21173190, PMID 22409430, PMID 18238778, PMID 16460752, PMID 24549054, PMID 7772607, PMID 14702039, PMID 17974005